# Cardiolipin Biosynthesis CL(i-13:0/a-17:0/19:0/i-21:0) (SMP0420605)

Organism: Mus musculus
Category: Metabolite Pathway / Metabolic

## Summary
Cardiolipin (CL) is an important component of the inner mitochondrial membrane where it constitutes about 20% of the total lipid composition. It is essential for the optimal function of numerous enzymes that are involved in mitochondrial energy metabolism (Wikipedia). Cardiolipin biosynthesis occurs mainly in the mitochondria, but there also exists an alternative synthesis route for CDP-diacylglycerol that takes place in the endoplasmic reticulum. This second route may supplement this pathway. All membrane-localized enzymes are coloured dark green in the image. First, dihydroxyacetone phosphate (or glycerone phosphate) from glycolysis is used by the cytosolic enzyme glycerol-3-phosphate dehydrogenase [NAD(+)] to synthesize sn-glycerol 3-phosphate. Second, the mitochondrial outer membrane enzyme glycerol-3-phosphate acyltransferase esterifies an acyl-group to the sn-1 position of sn-glycerol 3-phosphate to form 1-acyl-sn-glycerol 3-phosphate (lysophosphatidic acid or LPA). Third, the enzyme 1-acyl-sn-glycerol-3-phosphate acyltransferase converts LPA into phosphatidic acid (PA or 1,2-diacyl-sn-glycerol 3-phosphate) by esterifying an acyl-group to the sn-2 position of the glycerol backbone. PA is then transferred to the inner mitochondrial membrane to continue cardiolipin synthesis. Fourth, magnesium-dependent phosphatidate cytidylyltransferase catalyzes the conversion of PA into CDP-diacylglycerol. Fifth, CDP-diacylglycerol--glycerol-3-phosphate 3-phosphatidyltransferase synthesizes phosphatidylglycerophosphate (PGP). Sixth, phosphatidylglycerophosphatase and protein-tyrosine phosphatase dephosphorylates PGP to form phosphatidylglycerol (PG). Last, cardiolipin synthase catalyzes the synthesis of cardiolipin by transferring a phosphatidyl group from a second CDP-diacylglycerol to PG. It requires a divalent metal cation cofactor.

## References
PMID 3027100, PMID 3755721, PMID 3015943, PMID 1721057, PMID 16682971, PMID 16141072